Metabolic pathways - Bacillus freudenreichii (part 5 of 7)
KEGG pathway bfd01100
Organism: Bacillus freudenreichii (Prokaryotes > Bacteria > Bacilli > Bacillus)
Genes are placed on KEGG's reference pathway by orthology. The organism may not use every step.

## Further reactions
- Hydroxypyruvate <=> D-Glycerate. D-Glycerate + NADP+ <=> Hydroxypyruvate + NADPH + H+ (R01392, EC 1.1.1.79, 1.1.1.81). Catalysed by glyoxylate/hydroxypyruvate/2-ketogluconate reductase: yvcT.
- Uridine <=> alpha-D-Ribose 1-phosphate. Uridine + Orthophosphate <=> Uracil + alpha-D-Ribose 1-phosphate (R01876, EC 2.4.2.2). Catalysed by pyrimidine-nucleoside phosphorylase: pdp (NCTC4823_00818).
- 4-Hydroxy-3-polyprenylbenzoate <=> 2-Polyprenylphenol. 2-Polyprenylphenol + CO2 <=> 4-Hydroxy-3-polyprenylbenzoate (R04985, EC 4.1.1.98). Catalysed by flavin prenyltransferase: bsdB, pad1.
- 2-Methoxy-6-all-trans-polyprenyl-1,4-benzoquinol <=> 5-Methoxy-2-methyl-3-(all-trans-polyprenyl)benzene-1,4-diol. S-Adenosyl-L-methionine + 2-Methoxy-6-all-trans-polyprenyl-1,4-benzoquinol <=> S-Adenosyl-L-homocysteine + 5-Methoxy-2-methyl-3-(all-trans-polyprenyl)benzene-1,4-diol (R09737, EC 2.1.1.201). Catalysed by demethylmenaquinone methyltransferase / 2-methoxy-6-polyprenyl-1,4-benzoquinol methylase: ubiE_2.
- N-Acetyl-L-2-amino-6-oxopimelate <=> N6-Acetyl-LL-2,6-diaminoheptanedioate. N6-Acetyl-LL-2,6-diaminoheptanedioate + 2-Oxoglutarate <=> N-Acetyl-L-2-amino-6-oxopimelate + L-Glutamate (R04467, EC 2.6.1.-). Catalysed by aminotransferase: patA_1 (NCTC4823_00244), patA_2 (NCTC4823_00845).
- Cob(II)yrinate a,c diamide <=> Adenosyl cobyrinate a,c diamide. 2 ATP + 2 Cob(II)yrinate a,c diamide + [Reduced NADPH---hemoprotein reductase] <=> 2 Triphosphate + 2 Adenosyl cobyrinate a,c diamide + [Oxidized NADPH---hemoprotein reductase] (R12184, EC 2.5.1.17). Catalysed by cob(I)alamin adenosyltransferase: yvqK (NCTC4823_02964).
- trans-Cinnamate <=> cis-3-(3-Carboxyethenyl)-3,5-cyclohexadiene-1,2-diol. trans-Cinnamate + Oxygen + NADH + H+ <=> cis-3-(3-Carboxyethenyl)-3,5-cyclohexadiene-1,2-diol + NAD+ (R06783, EC 1.14.12.19). Catalysed by 3-phenylpropionate/trans-cinnamate dioxygenase ferredoxin reductase component: nasD (NCTC4823_03690).
- 3,4-Dihydroxy-L-phenylalanine <=> 4,5-seco-Dopa. 3,4-Dihydroxy-L-phenylalanine + Oxygen <=> 4,5-seco-Dopa (R08836, EC 1.13.11.-). Catalysed by 4,5-DOPA dioxygenase extradiol: ygiD (NCTC4823_04043).
- Oxaloacetate <=> L-Aspartate. L-Aspartate + 2-Oxoglutarate <=> Oxaloacetate + L-Glutamate (R00355, EC 2.6.1.1). Catalysed by aspartate aminotransferase: aspB_2.
- N-Acetyl-L-citrulline <=> L-Citrulline. N-Acetyl-L-citrulline + H2O <=> Acetate + L-Citrulline (R09107, EC 3.5.1.16). Catalysed by acetylornithine deacetylase: argE_1, argE_2, argE_3, argE_4.
- Anthraniloyl-CoA <=> 2-Methylquinolin-4-ol. Anthraniloyl-CoA + 2 Malonyl-CoA <=> 2-Methylquinolin-4-ol + 3 CO2 + 3 CoA (R12049, EC 2.3.1.-). Catalysed by acyl carrier protein: acpP (NCTC4823_02514).
- Indoleglycerol phosphate <=> Indole. Indoleglycerol phosphate <=> Indole + D-Glyceraldehyde 3-phosphate (R02340, EC 4.2.1.20). Catalysed by tryptophan synthase alpha chain: trpA; tryptophan synthase beta chain: trpB_1, trpB_2.
- Acetate <=> Acetyl-CoA. ATP + Acetate + CoA <=> AMP + Diphosphate + Acetyl-CoA (R00235, EC 6.2.1.1). Catalysed by acetyl-CoA synthetase: acsA_1 (NCTC4823_01312), acsA_2 (NCTC4823_03050).
- 5,10-Methylenetetrahydrofolate <=> 5-Methyltetrahydrofolate. 5-Methyltetrahydrofolate + NAD+ <=> 5,10-Methylenetetrahydrofolate + NADH + H+ (R07168, EC 1.5.1.54). Catalysed by methionine synthase / methylenetetrahydrofolate reductase (NADH): yitJ.
- Pyridoxine phosphate <=> Pyridoxal phosphate. Pyridoxine phosphate + Oxygen <=> Hydrogen peroxide + Pyridoxal phosphate (R00278, EC 1.4.3.5). Catalysed by pyridoxamine 5'-phosphate oxidase: pdxH (NCTC4823_01589).
- Adenosine <=> Inosine. Adenosine + H2O <=> Inosine + Ammonia (R01560, EC 3.5.4.4). Catalysed by purine-nucleoside/S-methyl-5'-thioadenosine phosphorylase / adenosine deaminase: NCTC4823_00093.
- Inosine <=> Hypoxanthine. Inosine + Orthophosphate <=> Hypoxanthine + alpha-D-Ribose 1-phosphate (R01863, EC 2.4.2.1). Catalysed by purine-nucleoside phosphorylase: deoD; purine-nucleoside/S-methyl-5'-thioadenosine phosphorylase / adenosine deaminase: NCTC4823_00093.
- Hypoxanthine <=> Xanthine. Hypoxanthine + NAD+ + H2O <=> Xanthine + NADH + H+ (R01768, EC 1.17.1.4). Catalysed by xanthine dehydrogenase molybdenum-binding subunit: ndhL.
- Thiamin monophosphate <=> Thiamine. Thiamin monophosphate + H2O <=> Thiamine + Orthophosphate (R02135, EC 3.1.3.1, 3.1.3.100). Catalysed by alkaline phosphatase: phoB_1, phoB_2; ribosome biogenesis GTPase / thiamine phosphate phosphatase: cpgA (NCTC4823_02525).
- Thiamine <=> Thiamin diphosphate. ATP + Thiamine <=> AMP + Thiamin diphosphate (R00619, EC 2.7.6.2). Catalysed by thiamine pyrophosphokinase: thiN (NCTC4823_02523).
- UDP-N-acetyl-alpha-D-glucosamine <=> UDP-2-acetamido-4-dehydro-2,6-dideoxyglucose. UDP-N-acetyl-alpha-D-glucosamine <=> UDP-2-acetamido-4-dehydro-2,6-dideoxyglucose + H2O (R10266, EC 4.2.1.135). Catalysed by UDP-N-acetylglucosamine 4,6-dehydratase: capD_2 (NCTC4823_03189), capD_3 (NCTC4823_03740).
- 2-trans,6-trans-Farnesal <=> Farnesoic acid. 2-trans,6-trans-Farnesal + NAD+ + H2O <=> Farnesoic acid + NADH + H+ (R08146, EC 1.2.1.3). Catalysed by aldehyde dehydrogenase (NAD+): calB (NCTC4823_00548), dhaS_2 (NCTC4823_02305), dhaS_3 (NCTC4823_03934).
- Dethiobiotin <=> Biotin. Dethiobiotin + Sulfur donor + 2 S-Adenosyl-L-methionine + 2 e- + 2 H+ <=> Biotin + 2 L-Methionine + 2 5'-Deoxyadenosine (R01078, EC 2.8.1.6). Catalysed by biotin synthase: bioB (NCTC4823_00345).
- (S)-Allantoin <=> Allantoate. (S)-Allantoin + H2O <=> Allantoate (R02425, EC 3.5.2.5). Catalysed by allantoinase: lhyD (NCTC4823_01181).
- Maleamate <=> Maleic acid. Maleic acid + Ammonia <=> Maleamate + H2O (R03540, EC 3.5.1.107). Catalysed by maleamate amidohydrolase: NCTC4823_00523.
- L-Threonine <=> 2-Oxobutanoate. L-Threonine <=> 2-Oxobutanoate + Ammonia (R00996, EC 4.3.1.19). Catalysed by threonine dehydratase: ilvA_1, tdcB, eutB, psdht.
- 7,8-Dihydroneopterin 3'-triphosphate <=> 6-Pyruvoyltetrahydropterin. 7,8-Dihydroneopterin 3'-triphosphate <=> 6-Pyruvoyltetrahydropterin + Triphosphate (R04286, EC 4.2.3.12). Catalysed by 6-pyruvoyltetrahydropterin/6-carboxytetrahydropterin synthase: queD.
- Ammonia <=> L-Glutamine. ATP + L-Glutamate + Ammonia <=> ADP + Orthophosphate + L-Glutamine (R00253, EC 6.3.1.2). Catalysed by glutamine synthetase: glnA_1 (NCTC4823_00581), glnA_2 (NCTC4823_02377).
- Phosphoenolpyruvate <=> (2R)-O-Phospho-3-sulfolactate. (2R)-O-Phospho-3-sulfolactate <=> Sulfite + Phosphoenolpyruvate (R07476, EC 4.4.1.19). Catalysed by phosphosulfolactate synthase: yitD (NCTC4823_02234).
- (2R)-3-Sulfolactate <=> 3-Sulfopyruvate. (2R)-3-Sulfolactate + NAD+ <=> 3-Sulfopyruvate + NADH + H+ (R07136, EC 1.1.1.37). Catalysed by malate dehydrogenase: mdh.
- L-Arginine <=> L-Ornithine + Urea. L-Arginine + H2O <=> L-Ornithine + Urea (R00551, EC 3.5.3.1). Catalysed by arginase: argI (NCTC4823_04009).
- Propanoyl-CoA <=> Propenoyl-CoA. Electron-transferring flavoprotein + Propanoyl-CoA <=> Reduced electron-transferring flavoprotein + Propenoyl-CoA (R04432, EC 1.3.8.1). Catalysed by butyryl-CoA dehydrogenase: NCTC4823_00416.
- 3-Oxopropanoate <=> Acetyl-CoA. 3-Oxopropanoate + CoA + NAD+ <=> Acetyl-CoA + CO2 + NADH + H+ (R00705, EC 1.2.1.18, 1.2.1.27). Catalysed by malonate-semialdehyde dehydrogenase (acetylating) / methylmalonate-semialdehyde dehydrogenase: iolA (NCTC4823_01350).
- 3-Oxopropanoate <=> Acetyl-CoA. 3-Oxopropanoate + CoA + NADP+ <=> Acetyl-CoA + CO2 + NADPH + H+ (R00706, EC 1.2.1.18). Catalysed by malonate-semialdehyde dehydrogenase (acetylating) / methylmalonate-semialdehyde dehydrogenase: iolA.
- O-Phospho-L-homoserine <=> L-Threonine. O-Phospho-L-homoserine + H2O <=> L-Threonine + Orthophosphate (R01466, EC 4.2.3.1). Catalysed by threonine synthase: thrC_1 (NCTC4823_00335), thrC_2 (NCTC4823_03079).
- 3-Aminopropanal <=> beta-Alanine. 3-Aminopropanal + NAD+ + H2O <=> beta-Alanine + NADH + H+ (R00904, EC 1.2.1.3). Catalysed by aldehyde dehydrogenase (NAD+): calB, dhaS_2, dhaS_3.
- UDP-N-acetyl-alpha-D-glucosamine <=> UDP-N-acetyl-2-amino-2-deoxy-D-glucuronate. UDP-N-acetyl-alpha-D-glucosamine + 2 NAD+ + H2O <=> UDP-N-acetyl-2-amino-2-deoxy-D-glucuronate + 2 NADH + 2 H+ (R00421, EC 1.1.1.136). Catalysed by UDP-N-acetyl-D-glucosamine dehydrogenase: algD (NCTC4823_03738).
- UDP-N-acetyl-2-amino-2-deoxy-D-glucuronate <=> UDP-2-acetamido-2-deoxy-alpha-D-ribo-hex-3-uluronate. UDP-N-acetyl-2-amino-2-deoxy-D-glucuronate + NAD+ <=> UDP-2-acetamido-2-deoxy-alpha-D-ribo-hex-3-uluronate + NADH + H+ (R10140, EC 1.1.1.335). Catalysed by UDP-N-acetyl-2-amino-2-deoxyglucuronate dehydrogenase: gfo (NCTC4823_03739).
- Decaprenol phosphate + UDP-N-acetyl-D-glucosamine <=> GlcNAc-pyrophosphoryldecaprenol. UDP-N-acetyl-D-glucosamine + Decaprenol phosphate <=> UMP + GlcNAc-pyrophosphoryldecaprenol (R12075, EC 2.7.8.35). Catalysed by UDP-GlcNAc:undecaprenyl-phosphate/decaprenyl-phosphate GlcNAc-1-phosphate transferase: wecA_1 (NCTC4823_03746), wecA_2 (NCTC4823_03773).
- 1D-myo-Inositol 3-phosphate <=> myo-Inositol. 1D-myo-Inositol 3-phosphate + H2O <=> myo-Inositol + Orthophosphate (R01187, EC 3.1.3.25). Catalysed by myo-inositol-1(or 4)-monophosphatase: suhB (NCTC4823_02630).
- Agmatine <=> Putrescine. Agmatine + H2O <=> Putrescine + Urea (R01157, EC 3.5.3.11). Catalysed by agmatinase: speB_1 (NCTC4823_00191), speB_2 (NCTC4823_00799), speB_3 (NCTC4823_01047), gbh (NCTC4823_01050), speB_4 (NCTC4823_02231).
- N4-Acetylaminobutanal <=> 4-Acetamidobutanoate. N4-Acetylaminobutanal + NAD+ + H2O <=> 4-Acetamidobutanoate + NADH + H+ (R05050, EC 1.2.1.3). Catalysed by aldehyde dehydrogenase (NAD+): calB, dhaS_2, dhaS_3.
- gamma-L-Glutamylputrescine <=> gamma-Glutamyl-gamma-aminobutyraldehyde. gamma-L-Glutamylputrescine + H2O + Oxygen <=> gamma-Glutamyl-gamma-aminobutyraldehyde + Ammonia + Hydrogen peroxide (R07415, EC 1.4.3.-). Catalysed by gamma-glutamylputrescine oxidase: puuB_1 (NCTC4823_00284), puuB_3 (NCTC4823_03285), puuB_4 (NCTC4823_03406), puuB_5 (NCTC4823_03407).
- Sulfate <=> Adenylyl sulfate. ATP + Sulfate <=> Diphosphate + Adenylyl sulfate (R00529, EC 2.7.7.4). Catalysed by sulfate adenylyltransferase: sat (NCTC4823_02192).
- UDP-alpha-D-galactose <=> UDP-glucose. UDP-glucose <=> UDP-alpha-D-galactose (R00291, EC 5.1.3.2). Catalysed by UDP-glucose 4-epimerase: galE (NCTC4823_03181).
- 1-Acyl-sn-glycerol 3-phosphate <=> Phosphatidate. Phosphatidate + CoA <=> 1-Acyl-sn-glycerol 3-phosphate + Acyl-CoA (R02241, EC 2.3.1.51). Catalysed by 1-acyl-sn-glycerol-3-phosphate acyltransferase: plsC (NCTC4823_02020).
- [Lipoyl-carrier protein E2]-N6-octanoyl-L-lysine <=> Enzyme N6-(dihydrolipoyl)lysine. [Lipoyl-carrier protein E2]-N6-octanoyl-L-lysine + [Fe-S] cluster scaffold protein carrying a [4Fe-4S]2+ cluster + 2 S-Adenosyl-L-methionine + 2 Reduced [2Fe-2S] ferredoxin + 8 H+ <=> Enzyme N6-(dihydrolipoyl)lysine + [Fe-S] cluster scaffold protein + 2 Hydrogen sulfide + 4 Fe2+ + 2 L-Methionine + 2 5'-Deoxyadenosine + 2 Oxidized [2Fe-2S] ferredoxin (R12423, EC 2.8.1.8). Catalysed by lipoyl synthase: lipS.
- 2,5-Dioxopentanoate <=> 2-Oxoglutarate. 2,5-Dioxopentanoate + NADP+ + H2O <=> 2-Oxoglutarate + NADPH + H+ (R00264, EC 1.2.1.3). Catalysed by aldehyde dehydrogenase (NAD+): calB, dhaS_2, dhaS_3.
- Ectoine <=> N(alpha)-Acetyl-L-2,4-diaminobutyrate. Ectoine + H2O <=> N(alpha)-Acetyl-L-2,4-diaminobutyrate (R09800, EC 3.5.4.44). Catalysed by ectoine hydrolase: NCTC4823_03387, pepQ_2 (NCTC4823_03388), pepQ_3 (NCTC4823_03395).
- Phthalate <=> cis-4,5-Dihydroxycyclohexa-1(6),2-diene-1,2-dicarboxylate. Phthalate + Oxygen + NADH + H+ <=> cis-4,5-Dihydroxycyclohexa-1(6),2-diene-1,2-dicarboxylate + NAD+ (R03630, EC 1.14.12.7). Catalysed by phthalate 4,5-dioxygenase: kshA_1 (NCTC4823_00630).
- L-Arogenate <=> L-Phenylalanine. L-Arogenate <=> L-Phenylalanine + H2O + CO2 (R00691, EC 4.2.1.51, 4.2.1.91). Catalysed by cyclohexadienyl dehydratase: tcyA; prephenate dehydratase: pheA.
- L-Glutamate 5-semialdehyde <=> L-Glutamate. L-Glutamate 5-semialdehyde + NADP+ + H2O <=> L-Glutamate + NADPH + H+ (R13148, EC 1.2.1.88). Catalysed by 1-pyrroline-5-carboxylate dehydrogenase: rocA1_1 (NCTC4823_01123), rocA1_2 (NCTC4823_03450), rocA1_3 (NCTC4823_03693).
- Betaine aldehyde <=> Betaine. Betaine aldehyde + NAD+ + H2O <=> Betaine + NADH + 2 H+ (R02565, EC 1.2.1.8). Catalysed by betaine-aldehyde dehydrogenase: gbsA_1 (NCTC4823_00096), gbsA_2 (NCTC4823_00921), gbsA_5 (NCTC4823_03635).
- Betaine aldehyde <=> Betaine. Betaine aldehyde + NADP+ + H2O <=> Betaine + NADPH + 2 H+ (R02566, EC 1.2.1.8). Catalysed by betaine-aldehyde dehydrogenase: gbsA_1, gbsA_2, gbsA_5.
- D-Glucose 1-phosphate <=> D-Glucose 6-phosphate (R08639, EC 5.4.2.2). Catalysed by phosphoglucomutase: pgcA.
- Hexadecanoic acid <=> Palmitoyl-CoA. ATP + Hexadecanoic acid + CoA <=> AMP + Palmitoyl-CoA + Diphosphate (R01280, EC 6.2.1.3). Catalysed by long-chain-fatty-acid---CoA ligase: fadD_3 (NCTC4823_01420), fadD_5 (NCTC4823_02825).
- D-Ribose 5-phosphate <=> 5-Phospho-alpha-D-ribose 1-diphosphate. ATP + D-Ribose 5-phosphate <=> AMP + 5-Phospho-alpha-D-ribose 1-diphosphate (R01049, EC 2.7.6.1). Catalysed by ribose-phosphate pyrophosphokinase: prs (NCTC4823_04163).
- D-Ribose 5-phosphate + D-Glyceraldehyde 3-phosphate + L-Glutamine <=> Pyridoxal phosphate. D-Ribose 5-phosphate + D-Glyceraldehyde 3-phosphate + L-Glutamine <=> Pyridoxal phosphate + L-Glutamate + 3 H2O + Orthophosphate (R10089, EC 4.3.3.6). Catalysed by pyridoxal 5'-phosphate synthase pdxS subunit: pdxS (NCTC4823_00147).
- 2-Oxoadipate <=> Glutaryl-CoA. 2-Oxoadipate + CoA + NAD+ <=> Glutaryl-CoA + CO2 + NADH + H+ (R01933, EC 1.2.1.-). Catalysed by dihydrolipoyl dehydrogenase: bfmbC, pdhD; 2-oxoglutarate dehydrogenase E2 component (dihydrolipoamide succinyltransferase): odhB.
- Malonyl-[acyl-carrier protein] + Hexadecanoyl-[acp] <=> 3-Oxostearoyl-[acp]. Hexadecanoyl-[acp] + Malonyl-[acyl-carrier protein] <=> 3-Oxostearoyl-[acp] + Acyl-carrier protein + CO2 (R07762, EC 2.3.1.179). Catalysed by 3-oxoacyl-[acyl-carrier-protein] synthase II: NCTC4823_02003, fabF.
- 3-Oxostearoyl-[acp] <=> (3R)-3-Hydroxyoctadecanoyl-[acyl-carrier protein]. 3-Oxostearoyl-[acp] + NADPH + H+ <=> (3R)-3-Hydroxyoctadecanoyl-[acyl-carrier protein] + NADP+ (R07763, EC 1.1.1.100). Catalysed by 3-oxoacyl-[acyl-carrier protein] reductase: fabG_1, fabG_2, fabG_4, fabG_5, fabG_6, fabG_7.
- (3R)-3-Hydroxyoctadecanoyl-[acyl-carrier protein] <=> (2E)-Octadecenoyl-[acp]. (3R)-3-Hydroxyoctadecanoyl-[acyl-carrier protein] <=> (2E)-Octadecenoyl-[acp] + H2O (R07764, EC 2.3.1.-, 4.2.1.-). Catalysed by 3-hydroxyacyl-[acyl-carrier-protein] dehydratase: fabZ_1, fabZ_2.
- (2E)-Octadecenoyl-[acp] <=> Octadecanoyl-[acyl-carrier protein]. (2E)-Octadecenoyl-[acp] + NADH + H+ <=> Octadecanoyl-[acyl-carrier protein] + NAD+ (R07765, EC 1.3.1.9). Catalysed by enoyl-[acyl-carrier protein] reductase I: fabI; enoyl-[acyl-carrier protein] reductase II: NCTC4823_02124.
- Octanoic acid <=> [Lipoyl-carrier protein E2]-N6-octanoyl-L-lysine. ATP + Octanoic acid + Lipoyl-carrier protein E2 <=> [Lipoyl-carrier protein E2]-N6-octanoyl-L-lysine + AMP + Diphosphate (R12429, EC 6.3.1.20). Catalysed by lipoate---protein ligase: lplJ (NCTC4823_02826).
- Retinol <=> Retinal. Retinol + NAD+ <=> Retinal + NADH + H+ (R02124, EC 1.1.1.1). Catalysed by S-(hydroxymethyl)glutathione dehydrogenase / alcohol dehydrogenase: adhB_2 (NCTC4823_03045).
- CoA <=> Acyl-carrier protein. CoA + Apo-[acyl-carrier protein] <=> Adenosine 3',5'-bisphosphate + Acyl-carrier protein (R01625, EC 2.7.8.7). Catalysed by holo-[acyl-carrier protein] synthase: acpS (NCTC4823_03602).
- Butanoyl-CoA <=> Acetoacetyl-CoA. Butanoyl-CoA + Acetoacetate <=> Butanoic acid + Acetoacetyl-CoA (R01365, EC 2.8.3.9). Catalysed by acetate CoA/acetoacetate CoA-transferase alpha subunit: atoD (NCTC4823_00160); acetate CoA/acetoacetate CoA-transferase beta subunit: scoB_1 (NCTC4823_00159).
- Acetoacetyl-CoA <=> Acetoacetate. Succinyl-CoA + Acetoacetate <=> Succinate + Acetoacetyl-CoA (R00410, EC 2.8.3.5). Catalysed by 3-oxoacid CoA-transferase subunit A: scoA_1 (NCTC4823_00590), scoA_3 (NCTC4823_00804), scoA_4 (NCTC4823_01945), scoA_5 (NCTC4823_02246); 3-oxoacid CoA-transferase subunit B: scoB_5 (NCTC4823_01946), scoB_6 (NCTC4823_02245).
- Acetoacetyl-CoA <=> Acetoacetate. Acetoacetyl-CoA + Acetate <=> Acetoacetate + Acetyl-CoA (R01359, EC 2.8.3.8). Catalysed by acetate CoA/acetoacetate CoA-transferase alpha subunit: atoD; acetate CoA/acetoacetate CoA-transferase beta subunit: scoB_1.
- Acetoacetyl-CoA <=> (S)-3-Hydroxybutanoyl-CoA. (S)-3-Hydroxybutanoyl-CoA + NADP+ <=> Acetoacetyl-CoA + NADPH + H+ (R01976, EC 1.1.1.157). Catalysed by 3-hydroxybutyryl-CoA dehydrogenase: hbd, paaH_1, paaH_2, paaH_3.
- 3-Oxopropanoate <=> beta-Alanine. beta-Alanine + 2-Oxoglutarate <=> 3-Oxopropanoate + L-Glutamate (R00908, EC 2.6.1.19). Catalysed by 4-aminobutyrate aminotransferase / (S)-3-amino-2-methylpropionate transaminase / 5-aminovalerate transaminase: puuE.
- Propanoyl-CoA <=> Propanoyl phosphate. Propanoyl-CoA + Orthophosphate <=> Propanoyl phosphate + CoA (R00921, EC 2.3.1.8). Catalysed by phosphate acetyltransferase: eutD.
- Propanoyl-CoA <=> 2-Methylacetoacetyl-CoA. Propanoyl-CoA + Acetyl-CoA <=> CoA + 2-Methylacetoacetyl-CoA (R00927, EC 2.3.1.16). Catalysed by acetyl-CoA acyltransferase: fadA_1, fadA_2.
- Propanoyl-CoA <=> Enzyme N6-(S-propyldihydrolipoyl)lysine. Propanoyl-CoA + Enzyme N6-(dihydrolipoyl)lysine <=> CoA + Enzyme N6-(S-propyldihydrolipoyl)lysine (R10998, EC 2.3.1.168). Catalysed by 2-oxoisovalerate dehydrogenase E2 component (dihydrolipoyl transacylase): pdhC_1, pdhC_3.
- Fumarate <=> L-Aspartate. L-Aspartate <=> Fumarate + Ammonia (R00490, EC 4.3.1.1). Catalysed by aspartate ammonia-lyase: aspA (NCTC4823_03923).
- L-Glutamate <=> L-Glutamine. L-Glutamine + H2O <=> L-Glutamate + Ammonia (R00256, EC 3.5.1.2, 6.3.5.5). Catalysed by glutaminase: glsA (NCTC4823_03164); carbamoyl-phosphate synthase large subunit: carB_1, carB_2; carbamoyl-phosphate synthase small subunit: carA, pyrAA; phosphoribosylformylglycinamidine synthase subunit PurQ / glutaminase: purQ.
- L-Glutamate <=> D-Glutamate (R00260, EC 5.1.1.3). Catalysed by glutamate racemase: racE (NCTC4823_01469).
- L-Glutamate <=> (S)-1-Pyrroline-5-carboxylate. (S)-1-Pyrroline-5-carboxylate + NAD+ + 2 H2O <=> L-Glutamate + NADH + H+ (R00707, EC 1.2.1.88). Catalysed by 1-pyrroline-5-carboxylate dehydrogenase: rocA1_1, rocA1_2, rocA1_3.
- 2-Oxoglutarate <=> L-Glutamate. L-Glutamate + NAD+ + H2O <=> 2-Oxoglutarate + Ammonia + NADH + H+ (R00243, EC 1.4.1.2, 1.4.1.3). Catalysed by glutamate dehydrogenase: gluD_1 (NCTC4823_01125); glutamate dehydrogenase (NAD(P)+): gluD_2.
- Glyoxylate <=> Glycolate. Glycolate + NADP+ <=> Glyoxylate + NADPH + H+ (R00465, EC 1.1.1.79). Catalysed by glyoxylate/hydroxypyruvate/2-ketogluconate reductase: yvcT.
- (4R)-4-Hydroxy-2-oxoglutarate <=> L-erythro-4-Hydroxyglutamate. L-erythro-4-Hydroxyglutamate + 2-Oxoglutarate <=> (4R)-4-Hydroxy-2-oxoglutarate + L-Glutamate (R05052, EC 2.6.1.1). Catalysed by aspartate aminotransferase: aspB_2.
- L-erythro-4-Hydroxyglutamate <=> L-1-Pyrroline-3-hydroxy-5-carboxylate. L-1-Pyrroline-3-hydroxy-5-carboxylate + NAD+ + 2 H2O <=> L-erythro-4-Hydroxyglutamate + NADH + H+ (R04444, EC 1.2.1.88). Catalysed by 1-pyrroline-5-carboxylate dehydrogenase: rocA1_1, rocA1_2, rocA1_3.
- L-erythro-4-Hydroxyglutamate <=> L-1-Pyrroline-3-hydroxy-5-carboxylate. L-1-Pyrroline-3-hydroxy-5-carboxylate + NADP+ + 2 H2O <=> L-erythro-4-Hydroxyglutamate + NADPH + H+ (R04445, EC 1.2.1.88). Catalysed by 1-pyrroline-5-carboxylate dehydrogenase: rocA1_1, rocA1_2, rocA1_3.
- L-erythro-4-Hydroxyglutamate <=> L-4-Hydroxyglutamate semialdehyde. L-erythro-4-Hydroxyglutamate + NADH + H+ <=> L-4-Hydroxyglutamate semialdehyde + NAD+ + H2O (R05051, EC 1.2.1.88). Catalysed by 1-pyrroline-5-carboxylate dehydrogenase: rocA1_1, rocA1_2, rocA1_3.
- (4R)-4-Hydroxy-2-oxoglutarate <=> L-erythro-4-Hydroxyglutamate. D-Aspartate + (4R)-4-Hydroxy-2-oxoglutarate <=> Oxaloacetate + L-erythro-4-Hydroxyglutamate (R05053, EC 2.6.1.21). Catalysed by D-alanine transaminase: dat_1 (NCTC4823_01255).
- Glyoxylate <=> Glycolate. Glycolate + Acceptor <=> Glyoxylate + Reduced acceptor (R00476, EC 1.1.99.14). Catalysed by glycolate dehydrogenase FAD-linked subunit: NCTC4823_00850, NCTC4823_02691; glycolate dehydrogenase FAD-binding subunit: NCTC4823_02693; glycolate dehydrogenase iron-sulfur subunit: lutA_1, lutA_2.
- Pyridoxine <=> Pyridoxine phosphate. ATP + Pyridoxine <=> ADP + Pyridoxine phosphate (R01909, EC 2.7.1.35). Catalysed by pyridoxine kinase: thiD_1 (NCTC4823_00378), thiD_4 (NCTC4823_03238).
- Glycine <=> L-Threonine. L-Threonine <=> Glycine + Acetaldehyde (R00751, EC 4.1.2.48). Catalysed by threonine aldolase: ltaA (NCTC4823_03532).
- (S)-Lactate <=> Acetate. (S)-Lactate + Oxygen <=> Acetate + CO2 + H2O (R00319, EC 1.13.12.4). Catalysed by lactate 2-monooxygenase: NCTC4823_01446.
- Acetate <=> Acetyl adenylate. ATP + Acetate <=> Diphosphate + Acetyl adenylate (R00316, EC 6.2.1.1). Catalysed by acetyl-CoA synthetase: acsA_1, acsA_2.
- Acetyl adenylate <=> Acetyl-CoA. Acetyl adenylate + CoA <=> AMP + Acetyl-CoA (R00236, EC 6.2.1.1). Catalysed by acetyl-CoA synthetase: acsA_1, acsA_2.
- Acetaldehyde <=> Acetate. Acetaldehyde + NAD+ + H2O <=> Acetate + NADH + H+ (R00710, EC 1.2.1.3). Catalysed by aldehyde dehydrogenase (NAD+): calB, dhaS_2, dhaS_3.
- Acetaldehyde <=> Acetate. Acetaldehyde + NADP+ + H2O <=> Acetate + NADPH + H+ (R00711, EC 1.2.1.-). Catalysed by aldehyde dehydrogenase: dhaS_1 (NCTC4823_00766), thcA (NCTC4823_01595).
- Pyruvate <=> (R)-Lactate. (R)-Lactate + 2 Ferricytochrome c <=> Pyruvate + 2 Ferrocytochrome c + 2 H+ (R00197, EC 1.1.2.4). Catalysed by D-lactate dehydrogenase (cytochrome): NCTC4823_00736, NCTC4823_02886.
- Pyruvate <=> L-Cysteine. L-Cysteine + H2O <=> Hydrogen sulfide + Pyruvate + Ammonia (R00782, EC 4.4.1.13). Catalysed by cysteine-S-conjugate beta-lyase: patB.
- L-Cystine <=> Thiocysteine. L-Cystine + H2O <=> Pyruvate + Ammonia + Thiocysteine (R02408, EC 4.4.1.13). Catalysed by cysteine-S-conjugate beta-lyase: patB.
- L-Cysteate <=> 3-Sulfopyruvate. L-Cysteate + 2-Oxoglutarate <=> 3-Sulfopyruvate + L-Glutamate (R02433, EC 2.6.1.1). Catalysed by aspartate aminotransferase: aspB_2.
- Pyruvate <=> D-Alanine. D-Alanine + 2-Oxoglutarate <=> Pyruvate + D-Glutamate (R01148, EC 2.6.1.21). Catalysed by D-alanine transaminase: dat_1.
- D-Alanine <=> D-Alanyl-D-alanine. ATP + 2 D-Alanine <=> ADP + Orthophosphate + D-Alanyl-D-alanine (R01150, EC 6.3.2.4). Catalysed by D-alanine-D-alanine ligase: ddl (NCTC4823_03608).
- Pyruvate <=> D-Alanine. D-Amino acid + Pyruvate <=> 2-Oxo acid + D-Alanine (R01344, EC 2.6.1.21). Catalysed by D-alanine transaminase: dat_1.
- Pyruvate <=> Mercaptopyruvate. Mercaptopyruvate + Thioredoxin <=> Hydrogen sulfide + Pyruvate + Thioredoxin disulfide (R03105, EC 2.8.1.2). Catalysed by thiosulfate/3-mercaptopyruvate sulfurtransferase: sseA (NCTC4823_02085).
- 3-Sulfinylpyruvate <=> 3-Sulfino-L-alanine. 3-Sulfino-L-alanine + 2-Oxoglutarate <=> 3-Sulfinylpyruvate + L-Glutamate (R02619, EC 2.6.1.1). Catalysed by aspartate aminotransferase: aspB_2.
- L-Cysteine + [Enzyme]-cysteine <=> [Enzyme]-S-sulfanylcysteine. [Enzyme]-cysteine + L-Cysteine <=> [Enzyme]-S-sulfanylcysteine + L-Alanine (R07460, EC 2.8.1.7). Catalysed by cysteine desulfurase: iscS_1 (NCTC4823_01309), iscS_2 (NCTC4823_01739), iscS_3 (NCTC4823_03827).
- Sulfoacetaldehyde <=> Acetyl phosphate. Sulfoacetaldehyde + Orthophosphate <=> Acetyl phosphate + Sulfite (R05651, EC 2.3.3.15). Catalysed by sulfoacetaldehyde acetyltransferase: xsc (NCTC4823_02709).
- Taurine <=> Sulfoacetaldehyde. Taurine + Pyruvate <=> Sulfoacetaldehyde + L-Alanine (R05652, EC 2.6.1.77). Catalysed by taurine-pyruvate aminotransferase: tpa_5 (NCTC4823_01351), tpa_6 (NCTC4823_02711).
- Mercaptopyruvate <=> L-Cysteine. L-Cysteine + 2-Oxoglutarate <=> Mercaptopyruvate + Glutamate (R00896, EC 2.6.1.1). Catalysed by aspartate aminotransferase: aspB_2.
- Phosphoenolpyruvate <=> Pyruvate. Nucleoside triphosphate + Pyruvate <=> NDP + Phosphoenolpyruvate (R02320, EC 2.7.1.40). Catalysed by pyruvate kinase: pyk, pykA.
- Oxaloacetate <=> L-Aspartate. L-Aspartate + H2O + Oxygen <=> Oxaloacetate + Ammonia + Hydrogen peroxide (R00357, EC 1.4.3.16). Catalysed by L-aspartate oxidase: nadB.
- Glyoxylate <=> Glycolate. Glycolate + NAD+ <=> Glyoxylate + NADH + H+ (R00717, EC 1.1.1.26). Catalysed by glyoxylate reductase: ghrB_2.
- 2-Oxoglutarate <=> Succinyl-CoA. 2-Oxoglutarate + CoA + NAD+ <=> Succinyl-CoA + CO2 + NADH + H+ (R08549, EC 1.2.1.105). Catalysed by 2-oxoglutarate dehydrogenase E1 component: odhA; dihydrolipoyl dehydrogenase: bfmbC, pdhD; 2-oxoglutarate dehydrogenase E2 component (dihydrolipoamide succinyltransferase): odhB.
- D-Glutamate <=> D-Glutamine. D-Glutamine + H2O <=> D-Glutamate + Ammonia (R01579, EC 3.5.1.2). Catalysed by glutaminase: glsA; phosphoribosylformylglycinamidine synthase subunit PurQ / glutaminase: purQ.
- trans,trans-Farnesyl diphosphate <=> Squalene. 2 trans,trans-Farnesyl diphosphate + NADPH + H+ <=> Squalene + 2 Diphosphate + NADP+ (R06223, EC 2.5.1.21). Catalysed by farnesyl-diphosphate farnesyltransferase: NCTC4823_04052.
- 5'-Methylthioadenosine <=> 5'-S-Methyl-5'-thioinosine. 5'-Methylthioadenosine + H2O <=> 5'-S-Methyl-5'-thioinosine + Ammonia (R09660, EC 3.5.4.31). Catalysed by 5-methylthioadenosine/S-adenosylhomocysteine deaminase: mtaD (NCTC4823_01195).
- 2-Hydroxy-6-oxoocta-2,4,7-trienoate <=> 3-Vinylcatechol. 3-Vinylcatechol + Oxygen <=> 2-Hydroxy-6-oxoocta-2,4,7-trienoate (R05404, EC 1.13.11.2). Catalysed by catechol 2,3-dioxygenase: catE.
- 2-Methylpropanoyl-CoA <=> 2-Methylprop-2-enoyl-CoA. 2-Methylpropanoyl-CoA + Acceptor <=> 2-Methylprop-2-enoyl-CoA + Reduced acceptor (R02661, EC 1.3.8.1, 1.3.8.7). Catalysed by butyryl-CoA dehydrogenase: NCTC4823_00416; acyl-CoA dehydrogenase: NCTC4823_03670.
- 2-Methylprop-2-enoyl-CoA <=> (S)-3-Hydroxyisobutyryl-CoA. 2-Methylprop-2-enoyl-CoA + H2O <=> (S)-3-Hydroxyisobutyryl-CoA (R04224, EC 4.2.1.17). Catalysed by enoyl-CoA hydratase: phaA.
- (S)-Methylmalonate semialdehyde <=> Propanoyl-CoA. (S)-Methylmalonate semialdehyde + CoA + NAD+ <=> Propanoyl-CoA + CO2 + NADH + H+ (R00935, EC 1.2.1.27). Catalysed by malonate-semialdehyde dehydrogenase (acetylating) / methylmalonate-semialdehyde dehydrogenase: iolA.
- (S)-Methylmalonate semialdehyde <=> Methylmalonate. (S)-Methylmalonate semialdehyde + NAD+ + H2O <=> Methylmalonate + NADH + H+ (R03869, EC 1.2.1.3). Catalysed by aldehyde dehydrogenase (NAD+): calB, dhaS_2, dhaS_3.
- (S)-Methylmalonate semialdehyde <=> L-3-Aminoisobutanoate. L-3-Aminoisobutanoate + 2-Oxoglutarate <=> (S)-Methylmalonate semialdehyde + L-Glutamate (R04188, EC 2.6.1.22). Catalysed by 4-aminobutyrate aminotransferase / (S)-3-amino-2-methylpropionate transaminase / 5-aminovalerate transaminase: puuE.
- 2-Methylpropanoyl-CoA <=> [Dihydrolipoyllysine-residue (2-methylpropanoyl)transferase] S-(2-methylpropanoyl)dihydrolipoyllysine. 2-Methylpropanoyl-CoA + Enzyme N6-(dihydrolipoyl)lysine <=> CoA + [Dihydrolipoyllysine-residue (2-methylpropanoyl)transferase] S-(2-methylpropanoyl)dihydrolipoyllysine (R02662, EC 2.3.1.168). Catalysed by 2-oxoisovalerate dehydrogenase E2 component (dihydrolipoyl transacylase): pdhC_1, pdhC_3.
- D-Phenylalanine <=> Phenylpyruvate. D-Phenylalanine + 2-Oxoglutarate <=> Phenylpyruvate + D-Glutamate (R01582, EC 2.6.1.21). Catalysed by D-alanine transaminase: dat_1.
- L-Phenylalanine <=> Phenylpyruvate. L-Phenylalanine + H2O + NAD+ <=> Phenylpyruvate + Ammonia + NADH + H+ (R00688, EC 1.4.1.20). Catalysed by phenylalanine dehydrogenase: pdh_2 (NCTC4823_03400).
- 2-Phenylacetamide <=> Phenylacetic acid. 2-Phenylacetamide + H2O <=> Phenylacetic acid + Ammonia (R02540, EC 3.5.1.4). Catalysed by amidase: gatA_6 (NCTC4823_03039).
- L-Tyrosine <=> 3-(4-Hydroxyphenyl)pyruvate. L-Tyrosine + H2O + NAD+ <=> 3-(4-Hydroxyphenyl)pyruvate + Ammonia + NADH + H+ (R09830, EC 1.4.1.20). Catalysed by phenylalanine dehydrogenase: pdh_2.
- 4-Hydroxyphenylacetate <=> 3,4-Dihydroxyphenylacetate. 4-Hydroxyphenylacetate + Oxygen + NADH + H+ <=> 3,4-Dihydroxyphenylacetate + NAD+ + H2O (R02698, EC 1.14.14.9). Catalysed by 4-hydroxyphenylacetate 3-monooxygenase: hpaB (NCTC4823_00810), NCTC4823_01206, yoaI (NCTC4823_02215), NCTC4823_03859; anthranilate 3-monooxygenase (FAD) / 4-hydroxyphenylacetate 3-monooxygenase: NCTC4823_00762, NCTC4823_00782.
- Ferulate <=> Feruloyl-CoA. Ferulate + CoA + ATP <=> Feruloyl-CoA + Products of ATP breakdown (R05744, EC 6.2.1.34). Catalysed by trans-feruloyl-CoA synthase: fadD_4 (NCTC4823_02208).
- Itaconate <=> Itaconyl-CoA. ATP + Itaconate + CoA <=> ADP + Orthophosphate + Itaconyl-CoA (R02404, EC 6.2.1.5). Catalysed by succinyl-CoA synthetase alpha subunit: sucD; succinyl-CoA synthetase beta subunit: sucC.
- Glycerone phosphate <=> Methylglyoxal. Glycerone phosphate <=> Methylglyoxal + Orthophosphate (R01016, EC 4.2.3.3). Catalysed by methylglyoxal synthase: mgsA (NCTC4823_03094).
- D-Ribulose 5-phosphate <=> D-Ribitol 5-phosphate. D-Ribitol 5-phosphate + NADP+ <=> D-Ribulose 5-phosphate + NADPH + H+ (R01525, EC 1.1.1.405). Catalysed by ribitol-5-phosphate 2-dehydrogenase (NADP+): tarJ (NCTC4823_03510).
- D-Ribulose 5-phosphate <=> D-Ribulose. ATP + D-Ribulose <=> ADP + D-Ribulose 5-phosphate (R01526, EC 2.7.1.16). Catalysed by L-ribulokinase: araB (NCTC4823_03511).
- GTP <=> Guanosine 3'-diphosphate 5'-triphosphate. ATP + GTP <=> AMP + Guanosine 3'-diphosphate 5'-triphosphate (R00429, EC 2.7.6.5). Catalysed by GTP diphosphokinase / guanosine-3',5'-bis(diphosphate) 3'-diphosphatase: relA (NCTC4823_01720); GTP pyrophosphokinase: ywaC (NCTC4823_00723), yjbM (NCTC4823_02770).
- Guanosine 3',5'-bis(diphosphate) <=> GDP. Guanosine 3',5'-bis(diphosphate) + H2O <=> GDP + Diphosphate (R00336, EC 3.1.7.2). Catalysed by GTP diphosphokinase / guanosine-3',5'-bis(diphosphate) 3'-diphosphatase: relA.
- GDP <=> GTP. GTP + Pyruvate <=> GDP + Phosphoenolpyruvate (R00430, EC 2.7.1.40). Catalysed by pyruvate kinase: pyk, pykA.
- Guanine <=> GMP. GMP + Diphosphate <=> Guanine + 5-Phospho-alpha-D-ribose 1-diphosphate (R01229, EC 2.4.2.8). Catalysed by hypoxanthine phosphoribosyltransferase: hprT (NCTC4823_04143).
- Xanthine <=> Xanthosine 5'-phosphate. Xanthosine 5'-phosphate + Diphosphate <=> Xanthine + 5-Phospho-alpha-D-ribose 1-diphosphate (R02142, EC 2.4.2.8). Catalysed by hypoxanthine phosphoribosyltransferase: hprT.
